Exchange/demand reaction in Collinsella intestinalis DSM 13280
Subsystem of AGORA 1.03 Collinsella intestinalis DSM 13280, a genome-scale metabolic model of Collinsella intestinalis DSM 13280. It holds 104 reactions and 104 genes.

1. Demand for ATP, Cytosolic (DM_atp_c_)
   ATP + H2O => ADP + H+ + phosphate  (cytosol)

2. DNA replication (dreplication)
   => DNA replication  (cytosol)
   Genes: 521003.7.peg.1058 and 521003.7.peg.1168 and 521003.7.peg.1169 and 521003.7.peg.1198 and 521003.7.peg.1228 and 521003.7.peg.1351 and 521003.7.peg.1353 and 521003.7.peg.329 and 521003.7.peg.355 and 521003.7.peg.356 and 521003.7.peg.439 and 521003.7.peg.515 and 521003.7.peg.605 and 521003.7.peg.791 and 521003.7.peg.817 and 521003.7.peg.818 and 521003.7.peg.821 and 521003.7.peg.822 and 521003.7.peg.976 and 521003.7.peg.991

3. Protein biosynthesis (pbiosynthesis)
   => Protein biosynthesis  (cytosol)
   Genes: 521003.7.peg.1007 and 521003.7.peg.1036 and 521003.7.peg.1111 and 521003.7.peg.1112 and 521003.7.peg.1119 and 521003.7.peg.1124 and 521003.7.peg.1125 and 521003.7.peg.1175 and 521003.7.peg.1184 and 521003.7.peg.1189 and 521003.7.peg.1202 and 521003.7.peg.1212 and 521003.7.peg.1226 and 521003.7.peg.1231 and 521003.7.peg.1252 and 521003.7.peg.1253 and 521003.7.peg.1377 and 521003.7.peg.1504 and 521003.7.peg.1522 and 521003.7.peg.191 and 521003.7.peg.196 and 521003.7.peg.202 and 521003.7.peg.204 and 521003.7.peg.205 and 521003.7.peg.206 and 521003.7.peg.207 and 521003.7.peg.212 and 521003.7.peg.213 and 521003.7.peg.214 and 521003.7.peg.215 and 521003.7.peg.216 and 521003.7.peg.217 and 521003.7.peg.218 and 521003.7.peg.219 and 521003.7.peg.222 and 521003.7.peg.223 and 521003.7.peg.224 and 521003.7.peg.225 and 521003.7.peg.226 and 521003.7.peg.227 and 521003.7.peg.228 and 521003.7.peg.229 and 521003.7.peg.230 and 521003.7.peg.231 and 521003.7.peg.232 and 521003.7.peg.233 and 521003.7.peg.245 and 521003.7.peg.247 and 521003.7.peg.248 and 521003.7.peg.254 and 521003.7.peg.255 and 521003.7.peg.267 and 521003.7.peg.275 and 521003.7.peg.279 and 521003.7.peg.284 and 521003.7.peg.290 and 521003.7.peg.317 and 521003.7.peg.318 and 521003.7.peg.320 and 521003.7.peg.321 and 521003.7.peg.322 and 521003.7.peg.375 and 521003.7.peg.377 and 521003.7.peg.38 and 521003.7.peg.419 and 521003.7.peg.420 and 521003.7.peg.681 and 521003.7.peg.738 and 521003.7.peg.746 and 521003.7.peg.752 and 521003.7.peg.789 and 521003.7.peg.790 and 521003.7.peg.792 and 521003.7.peg.815 and 521003.7.peg.992 and 521003.7.peg.995

4. RNA transcription (rtranscription)
   => RNA transcription  (cytosol)
   Genes: 521003.7.peg.1122 and 521003.7.peg.1199 and 521003.7.peg.1245 and 521003.7.peg.203 and 521003.7.peg.249 and 521003.7.peg.250 and 521003.7.peg.754 and 521003.7.peg.977

Boundary reactions, cytosol, leaves the system: 2-(Hydroxymethyl)phenol; Hydroquinone.

Boundary reactions, extracellular space, both ways: meso-2,6-Diaminoheptanedioate; 3-Dehydrochenodeoxycholate; 3-Dehydrocholate; chenodeoxycholate; acetate; acetaldehyde; L-alanine; L-alanyl-L-aspartate; L-alanyl-L-glutamine; L-alanyl-L-glutamate; L-alanylglycine; L-alanyl-L-histidine; L-alanyl-L-leucine; L-alanyl-L-threonine; Arbutin; L-argininium(1+); L-asparagine; L-aspartate(1-); Biotin; calcium(2+); Cadmium; cellobiose; L-cysteinylglycine; Cholate; Chloride; carbon dioxide; Co2+; Cu2+; L-cysteine; ethanol; Fe2+; Fe3+; Formate; D-Fructose; D-Galactose; D-glucose; L-glutamine; L-glutamate(1-); Glycine; Glycyl-L-asparagine; Glycyl-L-aspartate; glycine betaine; Glycerol; Gly-Cys; Glycyl-L-glutamine; Glycyl-L-glutamate; Glycylleucine; Glycyl-L-methionine; Glycylphenylalanine; Glycylproline; Glycyl-L-tyrosine; proton; Hydrogen; Water; Hg2+; L-histidine; Hypoxanthine; L-isoleucine; potassium; (R)-lactate; (S)-lactate; L-leucine; L-lysinium(1+); Maltose; D-Mannose; D-Methionine; L-methionine; L-methionyl-L-alanine; L-methionine-R-sulfoxide; L-Methionine Sulfoxide; magnesium; Mn2+; Sodium; Nicotinate; Ammonium; O2; Ornithine; Lead; L-phenylalanine; hydrogenphosphate; (R)-Pantothenate; Diphosphate; L-proline; Pyridoxal; D-ribose; Riboflavin; Salicin; L-serine; sulfate; Sucrose; L-threonine; L-tryptophan; L-tyrosine; uracil; Urea; L-valine; Zinc.

Boundary reactions, cytosol, both ways: Produced biomass.

Genes: 521003.7.peg.1058, 521003.7.peg.1168, 521003.7.peg.1169, 521003.7.peg.1198, 521003.7.peg.1228, 521003.7.peg.1351, 521003.7.peg.1353, 521003.7.peg.329, 521003.7.peg.355, 521003.7.peg.356, 521003.7.peg.439, 521003.7.peg.515, 521003.7.peg.605, 521003.7.peg.791, 521003.7.peg.817, 521003.7.peg.818, 521003.7.peg.821, 521003.7.peg.822, 521003.7.peg.976, 521003.7.peg.991, 521003.7.peg.1007, 521003.7.peg.1036, 521003.7.peg.1111, 521003.7.peg.1112, 521003.7.peg.1119, 521003.7.peg.1124, 521003.7.peg.1125, 521003.7.peg.1175, 521003.7.peg.1184, 521003.7.peg.1189, 521003.7.peg.1202, 521003.7.peg.1212, 521003.7.peg.1226, 521003.7.peg.1231, 521003.7.peg.1252, 521003.7.peg.1253, 521003.7.peg.1377, 521003.7.peg.1504, 521003.7.peg.1522, 521003.7.peg.191, 521003.7.peg.196, 521003.7.peg.202, 521003.7.peg.204, 521003.7.peg.205, 521003.7.peg.206, 521003.7.peg.207, 521003.7.peg.212, 521003.7.peg.213, 521003.7.peg.214, 521003.7.peg.215, 521003.7.peg.216, 521003.7.peg.217, 521003.7.peg.218, 521003.7.peg.219, 521003.7.peg.222, 521003.7.peg.223, 521003.7.peg.224, 521003.7.peg.225, 521003.7.peg.226, 521003.7.peg.227, 521003.7.peg.228, 521003.7.peg.229, 521003.7.peg.230, 521003.7.peg.231, 521003.7.peg.232, 521003.7.peg.233, 521003.7.peg.245, 521003.7.peg.247, 521003.7.peg.248, 521003.7.peg.254, 521003.7.peg.255, 521003.7.peg.267, 521003.7.peg.275, 521003.7.peg.279, 521003.7.peg.284, 521003.7.peg.290, 521003.7.peg.317, 521003.7.peg.318, 521003.7.peg.320, 521003.7.peg.321, 521003.7.peg.322, 521003.7.peg.375, 521003.7.peg.377, 521003.7.peg.38, 521003.7.peg.419, 521003.7.peg.420, 521003.7.peg.681, 521003.7.peg.738, 521003.7.peg.746, 521003.7.peg.752, 521003.7.peg.789, 521003.7.peg.790, 521003.7.peg.792, 521003.7.peg.815, 521003.7.peg.992, 521003.7.peg.995, 521003.7.peg.1122, 521003.7.peg.1199, 521003.7.peg.1245, 521003.7.peg.203, 521003.7.peg.249, 521003.7.peg.250, 521003.7.peg.754, 521003.7.peg.977